A KEGG organism pathway
Organism: Corynebacterium diphtheriae HC04 (Prokaryotes > Bacteria > Actinomycetota > Corynebacterium)
The steps and any description are KEGG's general ones. This genome's genes are matched to them by orthology.

Reaction sequence 1 (genes listed for only part of it):
1) Pyruvate => (R)-2-Methylmalate. Reaction R07399. No gene is listed for this step.
2) (R)-2-Methylmalate <=> 2-Methylmaleate. (R)-2-Methylmalate <=> 2-Methylmaleate + H2O (R03896, EC 4.2.1.35). Catalysed by 3-isopropylmalate/(R)-2-methylmalate dehydratase large subunit: leuC (CDHC04_1043); 3-isopropylmalate/(R)-2-methylmalate dehydratase small subunit: leuD (CDHC04_1044).
3) 2-Methylmaleate <=> D-erythro-3-Methylmalate. 2-Methylmaleate + H2O <=> D-erythro-3-Methylmalate (R03898, EC 4.2.1.35). Catalysed by 3-isopropylmalate/(R)-2-methylmalate dehydratase large subunit: leuC; 3-isopropylmalate/(R)-2-methylmalate dehydratase small subunit: leuD.
4) D-erythro-3-Methylmalate <=> 2-Oxobutanoate. 2-Oxobutanoate + CO2 + NADH + H+ <=> D-erythro-3-Methylmalate + NAD+ (R00994, EC 1.1.1.85). Catalysed by 3-isopropylmalate dehydrogenase: leuB (CDHC04_1022).

Further reactions:
  Pyruvate => (S)-2-Acetolactate. (S)-2-Acetolactate + CO2 <=> 2 Pyruvate (R00226, EC 2.2.1.6). Catalysed by acetolactate synthase I/II/III large subunit: ilvB (CDHC04_1015); acetolactate synthase I/III small subunit: ilvN (CDHC04_1016).
  (S)-2-Acetolactate => (R)-Acetoin. (S)-2-Acetolactate <=> (R)-Acetoin + CO2 (R02948, EC 4.1.1.5). Catalysed by acetolactate decarboxylase: alsD (CDHC04_0904).

The pathway described above: C5-Branched dibasic acid metabolism - Corynebacterium diphtheriae HC04
KEGG pathway cda00660
Class: Metabolism > Carbohydrate metabolism
